A KEGG organism pathway
Organism: Pseudarthrobacter sp. L1SW (Prokaryotes > Bacteria > Actinomycetota > Pseudarthrobacter)
Derived from the reference map by orthology, which does not show that the pathway is active here.
Only part of this genome's gene assignments is listed here.

[Genes]
  rnc (KTR40_11160): (GenBank) ribonuclease III [K03685; EC 3.1.26.3]
  orn (KTR40_10890): oligoribonuclease [K13288; EC 3.1.-.-]

The pathway described above: Ribosome biogenesis in eukaryotes - Pseudarthrobacter sp. L1SW
KEGG pathway psls03008
Class: Genetic Information Processing > Translation
